Gut microbiome atlas model msp_0193: Chloroalkane and chloroalkene degradation
Organism: [Clostridium] scindens 1 (metagenomic species pangenome msp_0193)
8 reactions.
The model file names no subsystems; reactions are grouped by the subsystem or pathway that their identifiers have in BiGG, VMH, KEGG or MetaCyc, so a group may be only a fragment of its pathway.

1. 1,2-Dichloroethane halidohydrolase, EC 3.8.1.5
   H2O + Dutch liquid <=> H+ + Cl- + 2-Chloroethanol  (cytosol)

2. trans-1,3-Dichloropropene chlorohydrolase, EC 3.8.1.5
   H2O + trans-1,3-Dichloropropene <=> H+ + Cl- + trans-3-Chloro-2-propene-1-ol  (cytosol)

3. cis-1,3-Dichloropropene chlorohydrolase, EC 3.8.1.5
   H2O + cis-1,3-Dichloropropene <=> H+ + Cl- + cis-3-Chloro-2-propene-1-ol  (cytosol)

4. cis-3-Chloro-2-propene-1-ol:NAD+ oxidoreductase, EC 1.1.1.1
   NAD + cis-3-Chloro-2-propene-1-ol <=> NADH + H+ + cis-3-Chloroallyl aldehyde  (cytosol)

5. rxn06890, EC 1.2.1.3
   H2O + cis-3-Chloroallyl aldehyde => 3 H+ + cis-3-Chloroacrylic acid  (cytosol)

6. trans-3-Chloro-2-propene-1-ol:NAD+ oxidoreductase, EC 1.1.1.1
   NAD + trans-3-Chloro-2-propene-1-ol <=> NADH + H+ + 3-Chloroallyl aldehyde  (cytosol)

7. rxn03552, EC 1.2.1.3
   H2O + 3-Chloroallyl aldehyde => 3 H+ + trans-3-Chloroacrylic acid  (cytosol)

8. Chloroacetaldehyde:NAD+ oxidoreductase, EC 1.2.1.3
   H2O + NAD + 2-Chloroethanal => NADH + 2 H+ + Chloroacetic acid  (cytosol)